O-Antigen repeat unit biosynthesis - Corynebacterium ulcerans 0102
KEGG pathway cue00542
Organism: Corynebacterium ulcerans 0102 (Prokaryotes > Bacteria > Actinomycetota > Corynebacterium)
Projected from a reference pathway through KEGG orthologs, so not all of it need apply to this organism.
Class: Metabolism > Glycan biosynthesis and metabolism

## Genes
  rfe (CULC0102_1000): undecaprenyl-phosphate alpha-N-acetylglucosaminyltransferase [K02851; EC 2.7.8.33, 2.7.8.35]
